Amino acids and related molecules in Plasmodium falciparum 3D7
Subsystem of Plasmodium falciparum 3D7_GCF_000002765.6.faa (wupeng1998/PEAR), a genome-scale metabolic model of Plasmodium falciparum 3D7. It holds 5 reactions.
The model file names no subsystems; reactions are grouped by the subsystem or pathway that their identifiers have in BiGG, VMH, KEGG or MetaCyc, so a group may be only a fragment of its pathway.

reaction | equation | compartment | EC | gene rule | PMID
ATPL arginine N phosphotransferase | L-Arginine + ATP <=> ADP + L Arginine phosphate + H+ | cytosol | 2.7.3.3 | - | -
Methylmalonate semialdehyde dehydrogenase  acylating | Coenzyme A + S Methylmalonate semialdehyde + Nicotinamide adenine dinucleotide => CO2 + Nicotinamide adenine dinucleotide - reduced + Propanoyl-CoA | cytosol | - | - | -
Imidazoleglycerol phosphate dehydratase | D-erythro-1-(Imidazol-4-yl)glycerol 3-phosphate => H2O + 3-(Imidazol-4-yl)-2-oxopropyl phosphate | cytosol | 4.2.1.19 | - | -
Histidinol phosphate transaminase | L-Glutamate + 3-(Imidazol-4-yl)-2-oxopropyl phosphate <=> 2-Oxoglutarate + L-Histidinol phosphate | cytosol | 2.6.1.9 | - | -
Phosphoribosyl AMP cyclohydrolase | H2O + 1-(5-Phosphoribosyl)-AMP => 1-(5-Phosphoribosyl)-5-[(5-phosphoribosylamino)methylideneamino]imidazole-4-carboxamide | cytosol | 3.5.4.19 | - | -